One subsystem of EMBL GEMs Butyrivibrio proteoclasticus P6B7, a genome-scale metabolic model of Butyrivibrio proteoclasticus P6B7: 3 reactions and 1 gene.
The model file names no subsystems; reactions are grouped by the subsystem or pathway that their identifiers have in BiGG, VMH, KEGG or MetaCyc, so a group may be only a fragment of its pathway.

- Acetyl-CoA + H2O + 2,3,4,5-Tetrahydrodipicolinate → CoA + N-Acetyl-L-2-amino-6-oxopimelate in the cytosol. L-2,3,4,5-tetrahydrodipicolinate N2-acetyltransferase (EC 2.3.1.89), no gene assigned.
- L-Glutamate + N-Acetyl-L-2-amino-6-oxopimelate ⇌ 2-Oxoglutarate + N6-Acetyl-LL-2,6-diaminoheptanedioate in the cytosol. E N-acetyl-L,L-diaminopimelate aminotransferase (EC 2.6.1.-), encoded by WP_026651679.1.
- H2O + N6-Acetyl-LL-2,6-diaminoheptanedioate ⇌ LL-2,6-Diaminoheptanedioate + Acetate in the cytosol. N-acetyl-L,L-diaminopimelate deacetylase (EC 3.5.1.47), no gene assigned.

Subsystem: Lysine biosynthesis